One subsystem of AGORA2 Bacillus cereus BMG1 7, a genome-scale metabolic model of Bacillus cereus BMG1 7, version 2.01: 12 reactions and 25 genes.

- L-arabinitol + Nicotinamide adenine dinucleotide phosphate ⇌ L-arabinose + proton + Nicotinamide adenine dinucleotide phosphate - reduced in the cytosol. L-arabinitol:NADP oxidoreductase (EC 1.1.1.21), encoded by IES_RS05740 or IES_RS00455 or IES_RS11925.
- L-arabinose ⇌ L-Ribulose in the cytosol. L-arabinose isomerase (EC 5.3.1.4), encoded by IES_RS22425.
- 2-Dehydro-3-deoxy-D-gluconate + ATP → 2-Dehydro-3-deoxy-D-gluconate 6-phosphate + ADP + proton in the cytosol. 2-dehydro-3-deoxygluconokinase (EC 2.7.1.178, 2.7.1.45), encoded by IES_RS26100.
- D-ribose ⇌ D-ribulose in the cytosol. D ribose aldose ketose isomerase, encoded by IES_RS19525.
- hydrogenphosphate + GDP-L-galactose ⇌ D-galactopyranose 1-phosphate + GDP + proton in the cytosol. GDP-L-galactose phosphorylase, encoded by WP_000439316.1.
- L-Galactono-1,4-lactone + O2 ⇌ L-ascorbate + Hydrogen peroxide + proton in the cytosol. L-Galactono-1,4-lactone:oxygen 3-oxidoreductase, encoded by WP_001228110.1 or WP_000860345.1.
- gamma-D-Galactonolactone + Water ⇌ D-Galactonate + proton in the cytosol. D-Galactono-1,4-lactone hydroxyacylhydrolase, encoded by WP_001254073.1.
- ATP + D-Galacturonate ⇌ ADP + D-Galacturonate 1-phosphate in the cytosol. ATP:D-galacturonate 1-phosphotransferase, encoded by WP_000106112.1 or IES_RS22555 or WP_001080555.1 or WP_000537078.1 or IES_RS22860.
- L-Ribulose 5-phosphate ⇌ L-Xylulose 5-phosphate in the cytosol. L-ribulose-5-phosphate 3-epimerase (EC 5.1.3.22, 5.-.-.-), encoded by 1053196.3.1382_38.peg.
- Undecaprenyl phosphate + UDP-D-galactose(2-) ⇌ alpha-D-Galactosyl-diphosphoundecaprenol + UMP in the cytosol. UDP galactose:undecaprenyl-phosphate galactose phosphotransferase, encoded by IES_RS17775 or IES_RS25330.
- Water + 2 Nicotinamide adenine dinucleotide + UDPglucose ⇌ 3 proton + 2 Nicotinamide adenine dinucleotide - reduced + UDP-D-glucuronate in the cytosol. UDPglucoseNAD+ oxidoreductase (EC 1.1.1.22), encoded by WP_000704918.1 or IES_RS25680 or WP_001017343.1 or IES_RS25365 or IES_RS32435.
- aldehydo-D-xylose ⇌ D-xylulose in the cytosol. xylose isomerase (EC 5.3.1.5), encoded by IES_RS01635 or WP_000103658.1.

Genes: IES_RS05740, IES_RS00455, IES_RS11925, IES_RS22425, IES_RS26100, IES_RS19525, WP_000439316.1, WP_001228110.1, WP_000860345.1, WP_001254073.1, WP_000106112.1, IES_RS22555, WP_001080555.1, WP_000537078.1, IES_RS22860, 1053196.3.1382_38.peg, IES_RS17775, IES_RS25330, WP_000704918.1, IES_RS25680, WP_001017343.1, IES_RS25365, IES_RS32435, IES_RS01635, WP_000103658.1

Subsystem: Pentose and glucuronate interconversions